AGORA2 Staphylococcus epidermidis VCU118: Thiamine metabolism
Organism: Staphylococcus epidermidis VCU118
14 reactions and 27 genes.

1. Glycine oxidase, EC 1.4.3.19
   Glycine + O2 → Hydrogen peroxide + Iminoglycine  (cytosol)
   Genes: 904336.3.186.peg
   MetaNetX MNXR94114

2. Thiazole synthase
   1-deoxy-D-xylulose 5-phosphate + Iminoglycine + Thiocarboxy-[ThiS protein] ⇌ 2-[(2R,5Z)-2-Carboxy-4-methylthiazol-5(2H)-ylidene]ethyl phosphate + 2 H2O + H+ + [ThiS protein]  (cytosol)
   Genes: 904336.3.184.peg

3. Glycine oxidase, EC 1.4.3.19, 1.4.3.3
   Glycine + H2O + O2 → glyoxylate + Hydrogen peroxide + Ammonium  (cytosol)
   Genes: SEVCU118_RS10975 or WP_002486460.1

4. tRNA uracil 4-sulfurtransferase
   Adenylyl-[ThiS protein] + S-sulfanylcysteine-[IscS protein] + NADPH ⇌ AMP + HS-[IscS protein] + NADP+ + Thiocarboxy-[ThiS protein]  (cytosol)
   Genes: 904336.3.746_21.peg

5. Thiamine-Triphosphatase, EC 3.6.1.28
   H2O + thiamine(1+) triphosphate(4-) → H+ + phosphate + Thiamine diphosphate  (cytosol)
   Genes: WP_002486398.1 or WP_002486486.1
   KEGG R00618; MetaNetX MNXR104825

6. thiazole phosphate synthesis
   ATP + L-cysteine + 1-deoxy-D-xylulose 5-phosphate + L-tyrosine → 4-Hydroxy-benzyl alcohol + 4-Methyl-5-(2-phosphoethyl)-thiazole + L-alanine + AMP + CO2 + H2O + H+ + Diphosphate  (cytosol)
   Genes: SEVCU118_RS10985 and SEVCU118_RS10990 and SEVCU118_RS10980 and (SEVCU118_RS01650 or WP_002487456.1 or WP_002486337.1) and unknown genes
   MetaNetX MNXR69971

7. thiamine-phosphate diphosphorylase, EC 2.5.1.3
   2-Methyl-4-amino-5-hydroxymethylpyrimidine diphosphate + 4-Methyl-5-(2-phosphoethyl)-thiazole + H+ → Diphosphate + Thiamin monophosphate  (cytosol)
   Genes: SEVCU118_RS10970 or SEVCU118_RS06505
   MetaNetX MNXR55960

8. thiamine-phosphate kinase, EC 2.7.4.16
   ATP + Thiamin monophosphate → ADP + Thiamine diphosphate  (cytosol)
   Genes: SEVCU118_RS07380 or EQW00_RS10825

9. Thiamine-phosphate diphosphorylase
   2-Methyl-4-amino-5-hydroxymethylpyrimidine diphosphate + 4-Methyl-5-[2-(phosphonooxy)ethyl]-1,3-thiazole-2-carboxylate + 2 H+ ⇌ CO2 + Diphosphate + Thiamin monophosphate  (cytosol)
   Genes: 904336.3.1080_5.peg or 904336.3.187_5.peg

10. Thiamin Pyrophosphokinase (Ec 2.7.6.2)
   ATP + Thiamin → AMP + H+ + Thiamine diphosphate  (cytosol)
   Genes: SEVCU118_RS09245
   KEGG R00619; MetaNetX MNXR104886

11. thiaminase, EC 3.5.99.2
   H2O + Thiamin → 4-Amino-5-hydroxymethyl-2-methylpyrimidine + 4-Methyl-5-(2-hydroxyethyl)-thiazole + H+  (cytosol)
   Genes: SEVCU118_RS06490 or (WP_002475564.1 or SEVCU118_RS07490)
   MetaNetX MNXR5106

12. hydroxymethylpyrimidine kinase (ATP), EC 2.7.1.49
   4-Amino-5-hydroxymethyl-2-methylpyrimidine + ATP → 4-Amino-2-methyl-5-phosphomethylpyrimidine + ADP + H+  (cytosol)
   Genes: SEVCU118_RS06495
   MetaNetX MNXR2985

13. phosphomethylpyrimidine kinase, EC 2.7.4.7
   4-Amino-2-methyl-5-phosphomethylpyrimidine + ATP → 2-Methyl-4-amino-5-hydroxymethylpyrimidine diphosphate + ADP  (cytosol)
   Genes: 904336.3.1082_18.peg
   MetaNetX MNXR69768

14. hydroxyethylthiazole kinase, EC 2.7.1.50
   4-Methyl-5-(2-hydroxyethyl)-thiazole + ATP → 4-Methyl-5-(2-phosphoethyl)-thiazole + ADP + H+  (cytosol)
   Genes: WP_002486939.1 or SEVCU118_RS06500
   MetaNetX MNXR2946

Genes: 904336.3.184.peg, 904336.3.186.peg, SEVCU118_RS10975, WP_002486460.1, WP_002486939.1, SEVCU118_RS06500, SEVCU118_RS06495, 904336.3.1082_18.peg, 904336.3.746_21.peg, WP_002486398.1, WP_002486486.1, SEVCU118_RS10985, SEVCU118_RS10990, SEVCU118_RS10980, SEVCU118_RS01650, WP_002487456.1, WP_002486337.1, SEVCU118_RS09245, SEVCU118_RS06490, WP_002475564.1, SEVCU118_RS07490, SEVCU118_RS07380, EQW00_RS10825, SEVCU118_RS10970, SEVCU118_RS06505, 904336.3.1080_5.peg, 904336.3.187_5.peg